Lactobacillus hilgardii DSM 20176 = ATCC 8290 (Tjmoutinho/Lactobacillus): One carbon pool by folate
Organism: Lentilactobacillus hilgardii DSM 20176 = ATCC 8290
11 reactions and 8 genes.
The model file names no subsystems; reactions are grouped by the subsystem or pathway that their identifiers have in BiGG, VMH, KEGG or MetaCyc, so a group may be only a fragment of its pathway.

- NADP + 5-Methyltetrahydrofolate ⇌ NADPH + H+ + 5-10-Methylenetetrahydrofolate in the cytosol. 5-methyltetrahydrofolate:NADP+ oxidoreductase (EC 1.5.1.20), encoded by 1423757_._3_._peg_._1845 or 1423757_._3_._peg_._751.
- NADP + 5-10-Methylenetetrahydrofolate ⇌ NADPH + 5-10-Methenyltetrahydrofolate in the cytosol. 5,10-methylenetetrahydrofolate:NADP+ oxidoreductase (EC 1.5.1.5), encoded by 1423757_._3_._peg_._1823 and 1423757_._3_._peg_._1823.
- H2O + 5-10-Methenyltetrahydrofolate ⇌ H+ + 10-Formyltetrahydrofolate in the cytosol. 5,10-Methenyltetrahydrofolate 5-hydrolase(decyclizing) (EC 3.5.4.9), encoded by 1423757_._3_._peg_._1664 or (1423757_._3_._peg_._1823 and 1423757_._3_._peg_._1823).
- ATP + Formate + Tetrahydrofolate ⇌ ADP + Phosphate + 10-Formyltetrahydrofolate in the cytosol. Formate:tetrahydrofolate ligase (ADP-forming) (EC 6.3.4.3), encoded by 1423757_._3_._peg_._1664.
- 2 H+ + Tetrahydrofolate + N-Formyl-GAR ⇌ H2O + 5-10-Methenyltetrahydrofolate + GAR in the cytosol. rxn03005 (EC 2.1.2.2), encoded by 1423757_._3_._peg_._1301.
- H2O + 5-10-Methenyltetrahydrofolate ⇌ H+ + 5-Formyltetrahydrofolate in the cytosol. S-Aminomethyldihydrolipoylprotein:(6S)-tetrahydrofolate aminomethyltransferase (ammonia-forming) (EC 2.1.2.10), encoded by 1423757_._3_._peg_._1301.
- L-Glutamate + 5-Formyltetrahydrofolate ⇌ H+ + Tetrahydrofolate + N-Formyl-L-glutamate in the cytosol. 5-Formyltetrahydrofolate:L-glutamate N-formiminotransferase (EC 2.1.2.5), encoded by 1423757_._3_._peg_._2510.
- NADP + Tetrahydrofolate ⇌ NADPH + H+ + Dihydrofolate in the cytosol. 5,6,7,8-Tetrahydrofolate:NADP+ oxidoreductase (EC 1.5.1.3), encoded by 1423757_._3_._peg_._451.
- NADP + Dihydrofolate ⇌ NADPH + H+ + Folate in the cytosol. Dihydrofolate:NADP+ oxidoreductase (EC 1.5.1.3), encoded by 1423757_._3_._peg_._451.
- ATP + 5-Formyltetrahydrofolate → ADP + Phosphate + 5-10-Methenyltetrahydrofolate in the cytosol. 5-Formyltetrahydrofolate cyclo-ligase (ADP-forming) (EC 6.3.3.2), encoded by 1423757_._3_._peg_._1802.
- NAD + 5-Methyltetrahydrofolate ⇌ NADH + H+ + 5-10-Methylenetetrahydrofolate in the cytosol. 5-methyltetrahydrofolate:NAD+ oxidoreductase (EC 1.5.1.20), encoded by 1423757_._3_._peg_._1845 or 1423757_._3_._peg_._751.